S54_minglc_871_04-11-2021 (andreas-wagner-uzh/community-assembly-2022): One carbon pool by folate
Organism: an organism or community that the file does not name
3 reactions.
The model file names no subsystems; reactions are grouped by the subsystem or pathway that their identifiers have in BiGG, VMH, KEGG or MetaCyc, so a group may be only a fragment of its pathway.

1. 5-Formyltetrahydrofolate:L-glutamate N-formiminotransferase (R03189)
   L-Glutamate + 5-Formyltetrahydrofolate => Tetrahydrofolate + N-Formyl-L-glutamate  (cytosol)

2. 5,6,7,8-Tetrahydrofolate:NAD+ oxidoreductase (R00936)
   NADH + H+ + dhf => NAD + Tetrahydrofolate  (cytosol)

3. 10-formyltetrahydrofolate:NADP+ oxidoreductase (R00941)
   H2O + NADP + 10-Formyltetrahydrofolate => NADPH + CO2 + H+ + Tetrahydrofolate  (cytosol)